1496.17314.PATRIC.KEGGprot.bhi (csbl/cdifficile_diet_interactions): Fructose and mannose metabolism
Organism: an organism or community that the file does not name
18 reactions and 70 genes.
The model file names no subsystems; reactions are grouped by the subsystem or pathway that their identifiers have in BiGG, VMH, KEGG or MetaCyc, so a group may be only a fragment of its pathway.
Gene identifiers with a prefix, such as ful:C4N20_04100, appear to be sequence matches in KEGG and can belong to other species.

1. Mannose-1-Phosphate Guanylyltransferase, EC 2.7.7.13
   D-Mannose1-phosphate + GTP -> GDP-mannose + PPi  (cytosol)
   Genes: ful:C4N20_04100 or pyn:PNA2_1456 or cdf:CD630_27790

2. Protein-N(pai)-phosphohistidine:sugar N(pai)-phosphotransferase, EC 2.7.1.69
   beta-D-Mannose + Protein N-pros-phosphohistidine <-> D-mannose-6-phosphate + Protein histidine  (cytosol)
   Genes: bcl:ABC4073 or pdc:CDIF630_03350 or lzh:D1B17_12095 or cdf:CD630_30700 or tto:Thethe_01739 or bcoa:BF29_3047 or cdf:CD630_02840 or cdf:CD630_04910 or lalw:BTM29_03550 or cdf:CD630_32780 or cdf:CD630_04930 or abae:CL176_08740 or lcs:LCBD_0389 or pdc:CDIF630_03351 or cdf:CD630_30690 or cdc:CD196_0451 or cdf:CD630_32770 or tep:TepRe1_1697 or lca:LSEI_2776 or cdf:CD630_10740

3. D-mannose-6-phosphate aldose-ketose-isomerase, EC 5.3.1.8
   D-mannose-6-phosphate <-> 6-O-phosphonato-beta-D-fructofuranose  (cytosol)
   Genes: cdf:CD630_24910 or pyn:PNA2_1456

4. Diphosphate:Beta-D-Fructose-6-Phosphate 1-Phosphotransferase, EC 2.7.1.90
   6-O-phosphonato-beta-D-fructofuranose + PPi <-> 1,6-di-O-phosphonato-beta-D-fructofuranose + Phosphate + H+  (cytosol)
   Genes: cdf:CD630_31100

5. D-Mannitol-1-Phosphate:Nad+ 5-Oxidoreductase, EC 1.1.1.140
   D-mannitol-1-phosphate + NAD <-> NADH + H+ + 6-O-phosphonato-beta-D-fructofuranose  (cytosol)
   Genes: cdf:CD630_23310

6. ATP:D-fructose 6-phosphotransferase, EC 2.7.1.1, 2.7.1.4
   ATP + D-Fructose <-> ADP + H+ + 6-O-phosphonato-beta-D-fructofuranose  (cytosol)
   Genes: cdc:CD196_1726

7. D-Mannose 6-phosphate 1,6-phosphomutase, EC 5.4.2.8
   D-Mannose1-phosphate <-> D-mannose-6-phosphate  (cytosol)
   Genes: lmf:LMOf2365_1901

8. Protein-N(pai)-phosphohistidine:sugar N(pai)-phosphotransferase, EC 2.7.1.69
   D-Fructose + Protein N-pros-phosphohistidine <-> D-fructose-1-phosphate + Protein histidine  (cytosol)
   Genes: bpu:BPUM_0217 or far:ABE41_017920 or cdc:CD196_2867 or cdc:CD196_2334 or tep:TepRe1_2251 or puf:UFO1_3332 or gwc:GWCH70_3394 or cdf:CD630_30140 or roc:HF520_02025 or cdc:CD196_2124 or cdf:CD630_25670 or pdc:CDIF630_03417 or cdc:CD196_2804 or cdf:CD630_25660 or cdf:CD630_02060 or tit:Thit_2024 or pdc:CDIF630_03298 or hli:HLI_15845 or cdf:CD630_31340 or cbk:CLL_A2126

9. D-Fructose 1-phosphate D-glyceraldehyde-3-phosphate-lyase, EC 4.1.2.13
   D-fructose-1-phosphate <-> Glycerone-phosphate + D-Glyceraldehyde  (cytosol)
   Genes: cdf:CD630_31350 or cdc:CD196_0388

10. L-Fuculose-1-Phosphate Lactaldehyde-Lyase, EC 4.1.2.17
   L-Fuculose1-phosphate <-> L-Lactaldehyde + Glycerone-phosphate  (cytosol)
   Genes: cdf:CD630_22770 or cdf:CD630_00450

11. Fructose-1-Phosphate Kinase, EC 2.7.1.56
   ATP + D-fructose-1-phosphate <-> ADP + H+ + D-fructose-1,6-bisphosphate  (cytosol)
   Genes: cdc:CD196_2125

12. Protein-N(pai)-phosphohistidine:sugar N(pai)-phosphotransferase, EC 2.7.1.69
   D-Mannitol + Protein N-pros-phosphohistidine <-> 1-O-phosphonato-D-mannitol + Protein histidine  (cytosol)
   Genes: cdf:CD630_23320 or dat:HRM2_08670 or cdc:CD196_2177 or esx:ESOMN_v1c03080

13. Protein-N(pai)-phosphohistidine:sugar N(pai)-phosphotransferase, EC 2.7.1.69
   L-Sorbose + Protein N-pros-phosphohistidine <-> L-Sorbose 1P + Protein histidine  (cytosol)
   Genes: cdy:F3K33_23370

14. Protein-N(pai)-phosphohistidine:sugar N(pai)-phosphotransferase, EC 2.7.1.69
   Sorbitol + Protein N-pros-phosphohistidine <-> D-mannitol-1-phosphate + Protein histidine  (cytosol)
   Genes: cdf:CD630_24180 or cdf:CD630_24170 or cdf:CD630_24140

15. L-fucose:NAD+ 1-oxidoreductase, EC 1.1.1.122
   L-Fucose + NAD <-> L-Fucono-1,5-lactone + NADH + H+  (cytosol)
   Genes: rxy:Rxyl_3006

16. D-Allose-6-Phosphate Aldose-Ketose-Isomerase, EC 5.3.1.-
   D-Allose 6-phosphate <-> Allulose 6-phosphate  (cytosol)
   Genes: cdf:CD630_34800 or cdf:CD630_23200 or hor:Hore_17930

17. alpha-D-Glucose aldose-ketose-isomerase, EC 5.3.1.5
   ALPHA-D-GLUCOSE <-> D-Fructose  (cytosol)
   Genes: cdf:CD630_30640

18. D-Glucitol:NAD+ 2-oxidoreductase, EC 1.1.1.124, 1.1.1.138, 1.1.1.14
   Sorbitol + NAD <-> NADH + H+ + D-Fructose  (cytosol)
   Genes: cdf:CD630_23240 or cdf:CD630_23230 or cdf:CD630_04900 or cdc:CD196_2134